One subsystem of EMBL GEMs Planomonospora sphaerica JCM 9374, a genome-scale metabolic model of Planomonospora sphaerica JCM 9374: 4 reactions and 3 genes.
The model file names no subsystems; reactions are grouped by the subsystem or pathway that their identifiers have in BiGG, VMH, KEGG or MetaCyc, so a group may be only a fragment of its pathway.

- 2 H2O + Alpha-L-Arabinan (3 subunits) => 3 L-Arabinose in the extracellular space. Alpha-N-arabinofuranosidase, encoded by WP_068902772.1.
- H+ [extracellular space] + Ribitol [extracellular space] => H+ [cytosol] + Ribitol [cytosol]. Ribitol transport in via proton symporter, no gene assigned.
- NAD+ + Ribitol <=> H+ + NADH + D-Ribulose in the cytosol. Ribitol dehydrogenase (EC 1.1.1.56), encoded by WP_068902616.1.
- ATP + D-Ribulose => ADP + H+ + D-Ribulose 5-phosphate in the cytosol. RBK Dr (EC 2.7.1.16, 2.7.1.47), encoded by WP_084008972.1.

Genes: WP_068902772.1, WP_084008972.1, WP_068902616.1

Subsystem: Pentose and glucuronate interconversions